Bile acid synthesis in an organism or community that the file does not name (part 2 of 2)
Subsystem of Recon (CompBtBs/COBRAxy), a genome-scale metabolic model of an organism or community that the file does not name. It holds 185 reactions and 57 genes.

91. Hydroxysteroid (17-Beta) Dehydrogenase 4, EC 3.10.1.1
   H+ + Oxygen + 3Alpha,7Alpha,12Alpha-Trihydroxy-5Beta-Cholest-24-Enoyl Coenzyme A + NADPH => H2O + NADP+ + 3A,7A,12A-Trihydroxy-5B-24-Oxocholestanoyl Coenzyme A  (peroxisome)
   Genes: G_3295__46__1 [HSD17B4]
   Note: see Russell bile acid synthesis review paper in human recon citation db adamanski et al Steroids (1997) 62:159 notes cofactor NADP/NADPH use

92. Peroxisomal Thiolase 2, EC 2.3.1.176
   CoA + 3A,7A,12A-Trihydroxy-5B-24-Oxocholestanoyl Coenzyme A => Choloyl Coenzyme A + Propanoyl Coenzyme A  (peroxisome)
   Genes: G_6342__46__1 [SCP2]
   Note: SCP has two transcripts, second isoform specific to peroxisomes, first is specific for cyt and mit need to double check stoichiometry - reaction cofactors (additional coa + release of prop coa) from BM (Roche) Biochemical Pathways NJ

93. Bile Acid Coenzyme A: Amino Acid N-Acyltransferase, EC 2.3.1.65
   Glycine + Choloyl Coenzyme A => CoA + Glycocholate  (peroxisome)
   Genes: G_570__46__1 [BAAT]
   Note: glycine or taurine as substrates, produces glycocholic or taurocholic acids respectively NJ

94. Bile Acid Coenzyme A: Amino Acid N-Acyltransferase, EC 2.3.1.65
   Choloyl Coenzyme A + Taurine => CoA + Taurocholic acid  (peroxisome)
   Genes: G_570__46__1 [BAAT]
   Note: glycine or taurine as substrates, produces glycocholic or taurocholic acids respectively NJ

95. Palmitoyl Coenzyme A Hydrolase, EC 3.1.2.2
   H2O + Choloyl Coenzyme A <=> H+ + CoA + Cholate  (peroxisome)
   Genes: G_10005__46__1 [ACOT8] or G_122970__46__1 [ACOT4] or G_570__46__1 [BAAT]
   Evidence: PMID 10817395, 10944470, 11454857, 11673457
   Note: IT - fixed proton

96. (24R, 25R)-3Alpha, 7Alpha, 12Alpha, 24-Tetrahydroxy-5Beta-Cholestanoyl- Coenzyme A Hydro-Lyase Bile Acid Biosynthesis, EC 4.2.1.107
   H2O + 3Alpha,7Alpha,12Alpha-Trihydroxy-5Beta-Cholest-24-Enoyl Coenzyme A => (24R,25R)-3Alpha,7Alpha,12Alpha,24-Tetrahydroxy-5Beta-Cholestan-26-Oyl Coenzyme A  (peroxisome)
   Genes: G_3295__46__1 [HSD17B4]
   Evidence: PMID 11330072

97. Hydroxysteroid (17-Beta) Dehydrogenase 4 Bile Acid Biosynthesis, EC 1.1.1.35
   NAD+ + (24R,25R)-3Alpha,7Alpha,12Alpha,24-Tetrahydroxy-5Beta-Cholestan-26-Oyl Coenzyme A => H+ + NADH + 3A,7A,12A-Trihydroxy-5B-24-Oxocholestanoyl Coenzyme A  (peroxisome)
   Genes: G_3295__46__1 [HSD17B4]
   Evidence: PMID 11330072

98. Acyl-Coenzyme A Dehydrogenase Family, Member 9 Bile Acid Biosynthesis, EC 1.3.3.6
   Oxygen + (25R)-3Alpha,7Alpha,12Alpha-Trihydroxy-5Beta-Cholestan-26-Oyl Coenzyme A => Hydrogen Peroxide + 3Alpha,7Alpha,12Alpha-Trihydroxy-5Beta-Cholest-24-Enoyl Coenzyme A  (peroxisome)
   Genes: G_28976__46__1 [ACAD9]
   Evidence: PMID 11356170, 8943006

99. Very-Long-Chain-Fatty-Acid Coenzyme A Ligase, EC 6.2.1.7
   ATP + CoA + 3Alpha,7Alpha,12Alpha-Trihydroxy-5Beta-Cholestanoate => (25R)-3Alpha,7Alpha,12Alpha-Trihydroxy-5Beta-Cholestan-26-Oyl Coenzyme A + AMP + Diphosphate  (endoplasmic reticulum)
   Genes: G_11001__46__1 [SLC27A2]
   Note: from uniprot and lit - see human recon lit refs divalent cation requirement - unclear which one, reaction inhibited in the presence of EDTA (may just be MgATP or MgATP) - see Kelley and Vessey Biochimica et Biophysica Acta (1994) 1209: 51-55 temporarily will have H+ balance reaction NJ

100. Xanthosine-5-Phosphate:Ammonia Ligase (AMP-Forming), EC 6.3.4.1
   Ammonium + ATP + Xanthylic Acid => 2 H+ + AMP + Diphosphate + Guanosine-5'-Monophosphate  (cytosol)
   Genes: G_8833__46__1 [GMPS]
   Evidence: PMID 6260205, 6698284, 7559506, 7706277, 8089153

101. Cholate:Coa Ligase (AMP-Forming) Bile Acid Biosynthesis, EC 6.2.1.7
   ATP + CoA + Cholate => AMP + Diphosphate + Choloyl Coenzyme A  (endoplasmic reticulum)
   Genes: G_10998__46__1 [SLC27A5]
   Evidence: PMID 10749848, 10884298, 438652

102. Choloyl Coenzyme A:Glycine N-Choloyltransferase Bile Acid Biosynthesis, EC 2.3.1.65
   Glycine + Choloyl Coenzyme A <=> CoA + Glycocholate  (cytosol)
   Genes: G_570__46__1 [BAAT]
   Evidence: PMID 10884298, 12239217, 12543708, 15026425, 3741411, 6884990

103. Glycocholic acid sulfotransferase, EC 2.8.2.14
   3'-Phosphoadenylyl Sulfate + Glycocholate => H+ + Adenosine 3,5-Bismonophosphate + Glycocholic acid 3-sulfate  (cytosol)
   Genes: G_6822__46__1 [SULT2A1]
   Evidence: PMID 16949895, 19131563, 25210150
   Note: Sulfotransferase-2A1 catalyzes the formation of bile acid sulfates (BA-sulfates) for conjugated and unconjugated bile acids. Bile acid sulfation occurs mainly in the liver but is also detected in the small intestine.

104. Choloyl Coenzyme A:Glycine N-Choloyltransferase Bile Acid Biosynthesis, EC 2.3.1.65
   Taurine + Choloyl Coenzyme A <=> CoA + Taurocholic acid  (cytosol)
   Genes: G_570__46__1 [BAAT]
   Evidence: PMID 10884298, 12239217, 12543708, 15026425, 3741411, 6884990

105. Taurocholic acid sulfotransferase, EC 2.8.2.14
   3'-Phosphoadenylyl Sulfate + Taurocholic acid => H+ + Adenosine 3,5-Bismonophosphate + Taurocholic acid 3-sulfate  (cytosol)
   Genes: G_6822__46__1 [SULT2A1]
   Evidence: PMID 16949895, 19131563, 25210150
   Note: Sulfotransferase-2A1 catalyzes the formation of bile acid sulfates (BA-sulfates) for conjugated and unconjugated bile acids. Bile acid sulfation occurs mainly in the liver but is also detected in the small intestine.

106. Chenodeoxycholate:Coa Ligase (AMP-Forming) Bile Acid Biosynthesis, EC 6.2.1.7
   ATP + CoA + Chenodeoxycholate => AMP + Diphosphate + Chenodeoxycholoyl Coenzyme A  (endoplasmic reticulum)
   Genes: G_10998__46__1 [SLC27A5] or G_11001__46__1 [SLC27A2]
   Evidence: PMID 10749848, 10884298, 15026425, 438652, 6173037

107. Palmitoyl Coenzyme A Hydrolase, EC 3.1.2.2
   H2O + Choloyl Coenzyme A => H+ + CoA + Cholate  (cytosol)
   Genes: G_641372__46__1 [ACOT6] or G_641371__46__1 [ACOT1] or G_570__46__1 [BAAT] or G_10005__46__1 [ACOT8]
   Evidence: PMID 10817395, 10944470, 11454857, 11673457
   Note: IT - fixed proton

108. RE2112
   H2O + NADP+ + Cholate => Oxygen + H+ + NADPH + Deoxycholate  (cytosol)
   Evidence: PMID 11344576, 12393855

109. Cholate- Coenzyme A Ligase, EC 6.2.1.7
   ATP + CoA + Deoxycholate => AMP + Diphosphate + Deoxycholoyl Coenzyme A  (cytosol)
   Evidence: PMID 6639941

110. Bile Acid-CoA:Amino Acid N-Acyltransferase, EC 2.3.1.65
   Taurine + Deoxycholoyl Coenzyme A <=> H+ + CoA + Taurodeoxycholic Acid  (cytosol)
   Genes: G_570__46__1 [BAAT]
   Evidence: PMID 10884298, 11980911

111. Taurodeoxycholic acid sulfotransferase, EC 2.8.2.14
   3'-Phosphoadenylyl Sulfate + Taurodeoxycholic Acid => H+ + Adenosine 3,5-Bismonophosphate + Taurodeoxycholic acid 3-sulfate  (cytosol)
   Genes: G_6822__46__1 [SULT2A1]
   Evidence: PMID 16949895, 19131563, 25210150
   Note: Sulfotransferase-2A1 catalyzes the formation of bile acid sulfates (BA-sulfates) for conjugated and unconjugated bile acids. Bile acid sulfation occurs mainly in the liver but is also detected in the small intestine.

112. Glycodeoxycholate Amidohydrolase, EC 3.5.1.24
   H+ + Glycine + Deoxycholate <=> H2O + Glycodeoxycholic Acid  (cytosol)

113. Glycodeoxycholic acid sulfotransferase, EC 2.8.2.14
   3'-Phosphoadenylyl Sulfate + Glycodeoxycholic Acid => H+ + Adenosine 3,5-Bismonophosphate + Glycodeoxycholic acid 3-sulfate  (cytosol)
   Genes: G_6822__46__1 [SULT2A1]
   Evidence: PMID 16949895, 19131563, 25210150
   Note: Sulfotransferase-2A1 catalyzes the formation of bile acid sulfates (BA-sulfates) for conjugated and unconjugated bile acids. Bile acid sulfation occurs mainly in the liver but is also detected in the small intestine.

114. 3-dehydro-deoxycholic acid formation, EC 1.14.13.97
   Oxygen + H+ + NADPH + Deoxycholate => 2 H2O + NADP+ + 3-dehydro-Deoxycholate  (cytosol)
   Genes: G_1576__46__1 [CYP3A4]
   Evidence: PMID 15708356, 17263554
   Note: CYP3A4 converts LCA, DCA, CDCA, and CA into 3-dehydro bile acids.CYP3A4 is also expressed in the small and large intestine. AH

115. UDP-Glucuronosyltransferase (UGT) cytosolic (deoxycholic acid), EC 2.4.1.17
   Uridine-5'-Diphosphate-Glucuronate + Deoxycholate => Uridine Diphosphate + Deoxycholic acid-24glucuronide, CDA-24G  (cytosol)
   Genes: G_7364__46__1 [UGT2B7] or G_10941__46__1 [UGT2A1]
   Evidence: PMID 23756265, 21995321
   Note: UGT2B7 (weakly) in the liver and sIEC and UGT2A1 in the sIEC form DCA-24glucuronide (DCA-24G) . AH

116. UDP-Glucuronosyltransferase (UGT) cytosolic (deoxycholic acid), EC 2.4.1.17
   Uridine-5'-Diphosphate-Glucuronate + Deoxycholate => Uridine Diphosphate + Deoxycholic acid-3glucuronide, CDA-3G  (cytosol)
   Genes: G_7364__46__1 [UGT2B7] or G_10941__46__1 [UGT2A1]
   Evidence: PMID 23756265, 21995321
   Note: UGT2B7 (weakly) in the liver and sIEC and UGT2A1 in the sIEC form DCA-3glucuronide (DCA-3G) . AH

117. Deoxycholic acid sulfotransferase, EC 2.8.2.14
   3'-Phosphoadenylyl Sulfate + Deoxycholate => H+ + Adenosine 3,5-Bismonophosphate + Deoxycholic acid 3-sulfate  (cytosol)
   Genes: G_6822__46__1 [SULT2A1]
   Evidence: PMID 16949895, 19131563, 25210150
   Note: Sulfotransferase-2A1 catalyzes the formation of bile acid sulfates (BA-sulfates) for conjugated and unconjugated bile acids. Bile acid sulfation occurs mainly in the liver but is also detected in the small intestine.

118. 3-dehydrocholic acid formation, EC 1.14.13.97
   Oxygen + H+ + NADPH + Cholate => 2 H2O + NADP+ + 3-Dehydrocholic acid; 3oxo-7alpha,12alpha-Dihydroxy-5beta-cholan-24-oic acid  (cytosol)
   Genes: G_1576__46__1 [CYP3A4]
   Evidence: PMID 15708356, 17263554
   Note: CYP3A4 converts LCA, DCA, CDCA, and CA into 3-dehydro bile acids.CYP3A4 is also expressed in the small and large intestine. AH

119. UDP-Glucuronosyltransferase (UGT) cytosolic (cholic acid), EC 2.4.1.17
   Cholate + Uridine-5'-Diphosphate-Glucuronate => Uridine Diphosphate + Cholic acid-24glucuronide, CA-24G  (cytosol)
   Genes: G_10941__46__1 [UGT2A1]
   Evidence: PMID 10529008, 8244999, 21995321, 23756265
   Note: UDP-glucuronosyltransferase UGT2A1 converts cholic acid (CA) to CA-24glucuronide (CA-24G). UGT2A1 is expressed in the sIEC. AH

120. Cholic acid sulfotransferase, EC 2.8.2.14
   3'-Phosphoadenylyl Sulfate + Cholate => H+ + Adenosine 3,5-Bismonophosphate + Cholic acid 3-sulfate  (cytosol)
   Genes: G_6822__46__1 [SULT2A1]
   Evidence: PMID 16949895, 19131563, 25210150
   Note: Sulfotransferase-2A1 catalyzes the formation of bile acid sulfates (BA-sulfates) for conjugated and unconjugated bile acids. Bile acid sulfation occurs mainly in the liver but is also detected in the small intestine.

121. RE2112R, EC 3.3.2.9
   H2O + NADP+ + Cholate => Oxygen + H+ + NADPH + Deoxycholate  (endoplasmic reticulum)
   Genes: G_1581__46__1 [CYP7A1]
   Evidence: PMID 11344576, 12393855

122. Cholate- Coenzyme A Ligase, EC 6.2.1.7
   ATP + CoA + Deoxycholate => AMP + Diphosphate + Deoxycholoyl Coenzyme A  (endoplasmic reticulum)
   Genes: G_10998__46__1 [SLC27A5]
   Evidence: PMID 6639941
   Note: IT - fixed proton

123. UDP-Glucuronosyltransferase (UGT) ER (deoxycholic acid), EC 2.4.1.17
   Uridine-5'-Diphosphate-Glucuronate + Deoxycholate => Uridine Diphosphate + Deoxycholic acid-24glucuronide, CDA-24G  (endoplasmic reticulum)
   Genes: G_7364__46__1 [UGT2B7] or G_10941__46__1 [UGT2A1]
   Evidence: PMID 23756265, 21995321
   Note: UGT2B7 (weakly) in the liver and sIEC and UGT2A1 in the sIEC form DCA-24glucuronide (DCA-24G) . AH

124. UDP-Glucuronosyltransferase (UGT) ER (deoxycholic acid), EC 2.4.1.17
   Uridine-5'-Diphosphate-Glucuronate + Deoxycholate => Uridine Diphosphate + Deoxycholic acid-3glucuronide, CDA-3G  (endoplasmic reticulum)
   Genes: G_7364__46__1 [UGT2B7] or G_10941__46__1 [UGT2A1]
   Evidence: PMID 23756265, 21995321
   Note: UGT2B7 (weakly) in the liver and sIEC and UGT2A1 in the sIEC form DCA-3glucuronide (DCA-3G) . AH

125. RE2636, EC 1.11.1.7
   Oxygen + H+ + NADPH + Lithocholate => H2O + NADP+ + Deoxycholate  (cytosol)
   Evidence: PMID 11980911

126. RE2636, EC 1.11.1.7
   Oxygen + H+ + NADPH + Lithocholate => H2O + NADP+ + Deoxycholate  (endoplasmic reticulum)
   Genes: G_1582__46__1 [CYP8B1]
   Evidence: PMID 11980911

127. Bile Acid-CoA:Amino Acid N-Acyltransferase, EC 2.3.1.65
   ATP + Taurine + Lithocholate => H+ + AMP + Diphosphate + Taurolithocholate  (cytosol)
   Genes: G_570__46__1 [BAAT]
   Evidence: PMID 11980911

128. Taurolithocholic Acid 3-Sulfate
   3'-Phosphoadenylyl Sulfate + Taurolithocholate => H+ + Adenosine 3,5-Bismonophosphate + Sulfotaurolithocholate  (cytosol)
   Genes: G_6822__46__1 [SULT2A1]
   Evidence: PMID 19131563, 16949895

129. Bile Acid-CoA:Amino Acid N-Acyltransferase, EC 2.3.1.65
   ATP + Taurine + Lithocholate => H+ + AMP + Diphosphate + Taurolithocholate  (peroxisome)
   Genes: G_570__46__1 [BAAT]
   Evidence: PMID 11980911

130. Bile Acid-CoA:Amino Acid N-Acyltransferase, EC 2.3.1.65
   ATP + Glycine + Lithocholate => H+ + AMP + Diphosphate + Glycolithocholate  (cytosol)
   Genes: G_570__46__1 [BAAT]
   Evidence: PMID 11980911

131. Formation of Sulfoglycolithocholate
   3'-Phosphoadenylyl Sulfate + Glycolithocholate => H+ + Adenosine 3,5-Bismonophosphate + Sulfoglycolithocholate  (cytosol)
   Genes: G_6822__46__1 [SULT2A1]
   Evidence: PMID 19131563, 16949895

132. Steryl-Sulfatase, EC 3.1.6.2
   H2O + Sulfoglycolithocholate => H+ + Sulfate + Glycolithocholate  (cytosol)
   Genes: G_412__46__1 [STS]
   Evidence: PMID 1606923, 10049998

133. Propanoyl Coenzyme A C-Acyltransferase, EC 2.3.1.176, 2.3.1.16
   CoA + 3A,7A,12A-Trihydroxy-5B-24-Oxocholestanoyl Coenzyme A => Propanoyl Coenzyme A + Choloyl Coenzyme A  (mitochondrion)
   Genes: G_30__46__1 [ACAA1] or G_6342__46__1 [SCP2] or G_4645__46__1 [MYO5B]
   Evidence: PMID 1121274, 11356164, 6378901

134. Palmitoyl Coenzyme A Hydrolase, EC 3.1.2.2
   H2O + Choloyl Coenzyme A <=> H+ + CoA + Cholate  (mitochondrion)
   Genes: G_10965__46__1 [ACOT2] or G_11332__46__1 [ACOT7]
   Evidence: PMID 10817395, 10944470, 11454857, 11673457
   Note: IT - fixed proton

135. Palmitoyl Coenzyme A Hydrolase, EC 3.1.2.2
   H2O + Propanoyl Coenzyme A => H+ + CoA + Propionate  (mitochondrion)
   Genes: G_10965__46__1 [ACOT2] or G_11332__46__1 [ACOT7]
   Evidence: PMID 11013297
   Note: IT - fixed proton

136. Cholesterol 24-Hydroxylase, EC 1.14.13.98
   Oxygen + H+ + NADPH + Cholesterol => H2O + NADP+ + (24S)-24-Hydroxycholesterol  (cytosol)
   Genes: G_10858__46__1 [CYP46A1]
   Evidence: PMID 14640697, 10377398

137. 24-Hydroxycholesterol 7Alpha-Hydroxylase, EC 1.14.13.99
   Oxygen + H+ + NADPH + (24S)-24-Hydroxycholesterol => H2O + NADP+ + (24S)-7Alpha,24-Dihydroxycholesterol  (cytosol)
   Genes: G_51302__46__1 [CYP39A1]
   Evidence: PMID 10748047

138. Cholest-5-Ene-3Beta, 7Alpha-Diol 3Beta-Dehydrogenase, EC 1.1.1.181
   NAD+ + (24S)-7Alpha,24-Dihydroxycholesterol => H+ + NADH + 7Alpha,24-Dihydroxycholest-4-En-3-One  (cytosol)
   Genes: G_80270__46__1 [HSD3B7]
   Evidence: PMID 12679481, 11067870

139. 7Alpha-Hydroxycholest-4-En-3-One 12Alpha-Hydroxylase, EC 1.14.13.95
   Oxygen + H+ + NADPH + 7Alpha,24-Dihydroxycholest-4-En-3-One => H2O + NADP+ + 4-Cholesten-7',12',24-Triol-3-One  (cytosol)
   Genes: G_1582__46__1 [CYP8B1]
   Evidence: PMID 10051404

140. Delta4-3-Oxosteroid 5Beta-Reductase, EC 1.3.1.3
   H+ + NADPH + 4-Cholesten-7',12',24-Triol-3-One => NADP+ + 7Alpha,24-Dihydroxy-5Beta-Cholestan-3-One  (cytosol)
   Genes: G_6718__46__1 [AKR1D1]
   Evidence: PMID 7508385

141. 3Alpha-Hydroxysteroid 3-Dehydrogenase (Si-Specific), EC 1.1.1.50
   H+ + NADPH + 7Alpha,24-Dihydroxy-5Beta-Cholestan-3-One => NADP+ + 5Beta-Cholestan-3Alpha,7Alpha,12Alpha,24(S)-Tetrol  (cytosol)
   Genes: G_1109__46__1 [AKR1C4]
   Evidence: PMID 11158055

142. Delta4-3-Oxosteroid 5Beta-Reductase, EC 1.3.1.3
   H+ + NADPH + 7Alpha,24-Dihydroxycholest-4-En-3-One => NADP+ + 7Alpha,24Alpha-Dihydroxy-5Beta-Cholestan-3-One  (cytosol)
   Genes: G_6718__46__1 [AKR1D1]
   Evidence: PMID 7508385

143. 3Alpha-Hydroxysteroid 3-Dehydrogenase (Si-Specific), EC 1.1.1.50
   H+ + NADPH + 7Alpha,24Alpha-Dihydroxy-5Beta-Cholestan-3-One => NADP+ + 5Beta-Cholestane-3Alpha,7Alpha,24-Triol  (cytosol)
   Genes: G_1109__46__1 [AKR1C4]
   Evidence: PMID 11158055

144. Cholestanetriol 26-Monooxygenase, EC 1.14.13.15
   Oxygen + H+ + NADPH + 5Beta-Cholestan-3Alpha,7Alpha,12Alpha,24(S)-Tetrol => H2O + NADP+ + 5Beta-Cholestan-3Alpha,7Alpha,12Alpha,24(S),27-Pentol  (mitochondrion)
   Genes: G_1593__46__1 [CYP27A1]
   Evidence: PMID 1708392, 2019602, 9660774

145. Cholestanetriol 26-Monooxygenase, EC 1.14.13.15
   NADP+ + 5Beta-Cholestan-3Alpha,7Alpha,12Alpha,24(S),27-Pentol => H+ + NADPH + 3Alpha,7Alpha,12Alpha,24-Tetrahydroxy-5Beta-Cholestan-26-Al  (mitochondrion)
   Genes: G_1593__46__1 [CYP27A1]
   Evidence: PMID 1708392, 9660774

146. Cholestanetriol 26-Monooxygenase, EC 1.14.13.15
   Oxygen + 3 H+ + NADPH + 3Alpha,7Alpha,12Alpha,24-Tetrahydroxy-5Beta-Cholestan-26-Al => H2O + NADP+ + TetraHCA  (mitochondrion)
   Genes: G_1593__46__1 [CYP27A1]
   Evidence: PMID 1708392, 9660774

147. Cholestanetriol 26-Monooxygenase, EC 1.14.13.15
   Oxygen + H+ + NADPH + 5Beta-Cholestane-3Alpha,7Alpha,24-Triol => H2O + NADP+ + 5Beta-Cholestane-3Alpha,7Alpha,24,26-Tetrol  (mitochondrion)
   Genes: G_1593__46__1 [CYP27A1]
   Evidence: PMID 1708392, 2019602, 9660774

148. Cholestanetriol 26-Monooxygenase, EC 1.14.13.15
   Oxygen + H+ + NADPH + 5Beta-Cholestane-3Alpha,7Alpha,24,26-Tetrol => 2 H2O + NADP+ + 3Alpha,7Alpha,24-Trihydroxy-5Beta-Cholestan-26-Al  (mitochondrion)
   Genes: G_1593__46__1 [CYP27A1]
   Evidence: PMID 1708392, 9660774

149. Cholestanetriol 26-Monooxygenase, EC 1.14.13.15
   Oxygen + NADPH + 3Alpha,7Alpha,24-Trihydroxy-5Beta-Cholestan-26-Al => H2O + NADP+ + 3,7,24THCA  (mitochondrion)
   Genes: G_1593__46__1 [CYP27A1]
   Evidence: PMID 1708392, 9660774

150. Cholate Coenzyme A Ligase, EC 6.2.1.7
   ATP + CoA + TetraHCA => H2O + AMP + Diphosphate + 25(R)Tetrahca Coenzyme A  (cytosol)
   Genes: G_10998__46__1 [SLC27A5] or G_11001__46__1 [SLC27A2]
   Evidence: PMID 10479480, 10749848, 11980911

151. Cholate Coenzyme A Ligase, EC 6.2.1.7
   H+ + ATP + CoA + Hydroxide Ion + 3,7,24THCA => H2O + AMP + Diphosphate + 3,7,24Thca Coenzyme A  (cytosol)
   Genes: G_10998__46__1 [SLC27A5] or G_11001__46__1 [SLC27A2]
   Evidence: PMID 10479480, 10749848, 11980911

152. Alpha-Methylacyl Coenzyme A Racemase, EC 5.1.99.4
   25(R)Tetrahca Coenzyme A => (24R,25R)-3Alpha,7Alpha,12Alpha,24-Tetrahydroxy-5Beta-Cholestan-26-Oyl Coenzyme A  (peroxisome)
   Genes: G_23600__46__1 [AMACR]
   Evidence: PMID 7649182, 11060344, 10655068

153. Alpha-Methylacyl Coenzyme A Racemase, EC 5.1.99.4
   3,7,24Thca Coenzyme A => 3Alpha,7Alpha,24-Trihydroxy-5Beta-Cholestanoyl Coenzyme A  (peroxisome)
   Genes: G_23600__46__1 [AMACR]
   Evidence: PMID 7649182, 11060344, 10655068

154. Cholestanetriol 26-Monooxygenase, EC 1.14.13.15
   Oxygen + H+ + NADPH + Cholesterol => H2O + NADP+ + 27-Hydroxycholesterol  (mitochondrion)
   Genes: G_1593__46__1 [CYP27A1]
   Evidence: PMID 1708392

155. 25/26-Hydroxycholesterol 7Alpha-Hydroxylase, EC 1.14.13.100
   Oxygen + H+ + NADPH + 27-Hydroxycholesterol => H2O + NADP+ + 7Alpha,27-Dihydroxycholesterol  (cytosol)
   Genes: G_9420__46__1 [CYP7B1]
   Evidence: PMID 10588945

156. Cholest-5-Ene-3Beta, 7Alpha-Diol 3Beta-Dehydrogenase, EC 1.1.1.181
   NAD+ + 7Alpha,27-Dihydroxycholesterol => H+ + NADH + 7Alpha,26-Dihydroxycholest-4-En-3-One  (cytosol)
   Genes: G_80270__46__1 [HSD3B7]
   Evidence: PMID 12679481, 11067870

157. 7Alpha-Hydroxycholest-4-En-3-One 12Alpha-Hydroxylase, EC 1.14.13.95
   Oxygen + H+ + NADPH + 7Alpha,26-Dihydroxycholest-4-En-3-One => H2O + NADP+ + 7Alpha,12Alpha,26-Trihydroxycholest-4-En-3-One  (cytosol)
   Genes: G_1582__46__1 [CYP8B1]
   Evidence: PMID 10051404

158. Delta4-3-Oxosteroid 5Beta-Reductase, EC 1.3.1.3
   H+ + NADPH + 7Alpha,12Alpha,26-Trihydroxycholest-4-En-3-One => NADP+ + 5Beta-Cholestan-7Alpha,12Alpha,27-Triol-3-One  (cytosol)
   Genes: G_6718__46__1 [AKR1D1]
   Evidence: PMID 7508385

159. 3Alpha-Hydroxysteroid 3-Dehydrogenase (Si-Specific), EC 1.1.1.50
   H+ + NADPH + 5Beta-Cholestan-7Alpha,12Alpha,27-Triol-3-One => NADP+ + 5Beta-Cholestane-3Alpha,7Alpha,12Alpha,26-Tetrol  (cytosol)
   Genes: G_1109__46__1 [AKR1C4]
   Evidence: PMID 11158055

160. Delta4-3-Oxosteroid 5Beta-Reductase, EC 1.3.1.3
   H+ + NADPH + 7Alpha,26-Dihydroxycholest-4-En-3-One => NADP+ + 7Alpha,26-Dihydroxy-5Beta-Cholestan-3-One  (cytosol)
   Genes: G_6718__46__1 [AKR1D1]
   Evidence: PMID 7508385

161. 3Alpha-Hydroxysteroid 3-Dehydrogenase (Si-Specific), EC 1.1.1.50
   H+ + NADPH + 7Alpha,26-Dihydroxy-5Beta-Cholestan-3-One => NADP+ + 5Beta-Cholestane-3Alpha,7Alpha,26-Triol  (cytosol)
   Genes: G_1109__46__1 [AKR1C4]
   Evidence: PMID 11158055

162. Cholesterol 25-Hydroxylase, EC 1.14.99.38
   Oxygen + H+ + NADPH + Cholesterol => H2O + NADP+ + 20-Hydroxycholesterol  (endoplasmic reticulum)
   Genes: G_9023__46__1 [CH25H]
   Evidence: PMID 9852097

163. 3Beta-Hydroxy-Delta5-Steroid Dehydrogenase, EC 1.1.1.145, 5.3.3.1
   NAD+ + 20-Hydroxycholesterol => H+ + NADH + 7Alpha-Hydroxycholest-4-En-3-One  (endoplasmic reticulum)
   Genes: G_3283__46__1 [HSD3B1] or G_3284__46__1 [HSD3B2]
   Evidence: PMID 11067870, 11454857, 10599696, 1401999

164. Cholesterol 25-Hydroxylase, EC 1.14.99.38
   Oxygen + H+ + NADPH + Cholesterol => H2O + NADP+ + 27-Hydroxycholesterol  (endoplasmic reticulum)
   Genes: G_9023__46__1 [CH25H]
   Evidence: PMID 9852097

165. Oxysterol 7Alpha-Hydroxylase, EC 1.14.13.17
   Oxygen + H+ + NADPH + 27-Hydroxycholesterol => H2O + NADP+ + 7Alpha,27-Dihydroxycholesterol  (endoplasmic reticulum)
   Genes: G_9420__46__1 [CYP7B1]
   Note: NJ - substrates by similarity/analogy to hydroxylase reactions (literature notes NADH can often be used in place of NADPH)

166. Cholesterol 25-Hydroxylase, EC 1.14.99.38
   Oxygen + H+ + NADPH + Cholesterol => H2O + NADP+ + 27-Hydroxycholesterol  (cytosol)
   Genes: G_9023__46__1 [CH25H]
   Evidence: PMID 9852097

167. RE1803, EC 1.14.13.17
   Oxygen + H+ + NADPH + 27-Hydroxycholesterol => H2O + NADP+ + 7Alpha,27-Dihydroxycholesterol  (cytosol)
   Evidence: PMID 11067870, 11181760, 11454857

168. Lithocholic acid 1beta-hydroxylase, EC 1.14.13.97
   Oxygen + 2 H+ + NADPH + Lithocholate => H2O + NADP+ + Hyodesoxycholic Acid  (cytosol)
   Genes: G_1576__46__1 [CYP3A4]
   Evidence: PMID 10216279, 17263554
   Note: CYP3A4 transforms lithocholic acid into hyodeoxycholic acid, 1?-hydroxy-LCA, 3-dehydro-LCA, and 6?-hydroxy-3-oxo-5?-cholanoic acid. CYP3A4 is also expressed in the small and large intestine. AH

169. UDP-Glucuronosyltransferase (UGT) cytosolic (hyodeoxycholic acid), EC 2.4.1.17
   Uridine-5'-Diphosphate-Glucuronate + Hyodesoxycholic Acid => H+ + Uridine Diphosphate + Hyodeoxycholic acid-24glucuronide, HDCA-24G  (cytosol)
   Genes: G_54659__46__1 [UGT1A3] or G_10941__46__1 [UGT2A1] or G_79799__46__1 [UGT2A3]
   Evidence: PMID 10529008, 8244999, 21995321, 23756265
   Note: UDP-glucuronosyltransferase UGT1A3 converts hyodeoxycholic acid (HDCA) to HDCA-24glucuronide (HDCA-24G). UGT2A1 in the sIEC and UGT2A3 in the colonocyte also carry out this reaction. AH

170. UDP-Glucuronosyltransferase (UGT) cytosolic (hyodeoxycholic acid), EC 2.4.1.17
   Uridine-5'-Diphosphate-Glucuronate + Hyodesoxycholic Acid => H+ + Uridine Diphosphate + Hyodeoxycholic acid-6glucuronide, HDCA-6G  (cytosol)
   Genes: G_7363__46__1 [UGT2B4] or G_7364__46__1 [UGT2B7] or G_10941__46__1 [UGT2A1] or G_79799__46__1 [UGT2A3]
   Evidence: PMID 10529008, 8244999, 23756265
   Note: UGT2B4 and UGT2B7 perform glucuronide conjugation of hyodeoxycholic acid. UGT2B4 glucuronidates hyodeoxycholic acid at the 6a-hydroxyl position. UGT2B7 is also expressed in the sIEC. UGT2A1 in the sIEC and UGT2A3 in the colonocyte also carry out this reaction. AH

171. Alpha-Methylacyl Coenzyme A Racemase, EC 5.1.99.4
   (25R)-3Alpha,7Alpha,12Alpha-Trihydroxy-5Beta-Cholestan-26-Oyl Coenzyme A => (25S)-3Alpha,7Alpha,12Alpha-Trihydroxy-5Beta-Cholestan-26-Oyl Coenzyme A  (mitochondrion)
   Genes: G_23600__46__1 [AMACR]
   Evidence: PMID 11864182, 11060344, 10709654

172. Acyl Coenzyme A Oxidase, EC 1.3.3.6, 1.17.99.-
   Oxygen + (25S)-3Alpha,7Alpha,12Alpha-Trihydroxy-5Beta-Cholestan-26-Oyl Coenzyme A => Hydrogen Peroxide + 3Alpha,7Alpha,12Alpha-Trihydroxy-5Beta-Cholest-24-Enoyl Coenzyme A  (mitochondrion)
   Genes: G_8310__46__1 [ACOX3] or G_51__46__1 [ACOX1]
   Evidence: PMID 10709654

173. 3-dehydro-lithocholic acid formation, EC 1.14.13.97
   Oxygen + H+ + NADPH + Lithocholate => 2 H2O + NADP+ + 3-dehydro-Lithocholate  (cytosol)
   Genes: G_1576__46__1 [CYP3A4]
   Evidence: PMID 15708356, 17263554
   Note: CYP3A4 converts LCA, DCA, CDCA, and CA into 3-dehydro bile acids.CYP3A4 is also expressed in the small and large intestine. AH

174. UDP-Glucuronosyltransferase (UGT) (cholic acid), EC 2.4.1.17
   Uridine-5'-Diphosphate-Glucuronate + Cholate => Uridine Diphosphate + Cholic acid-24glucuronide, CA-24G  (endoplasmic reticulum)
   Genes: G_10941__46__1 [UGT2A1]
   Evidence: PMID 10529008, 8244999, 21995321, 23756265
   Note: UDP-glucuronosyltransferase UGT2A1 converts cholic acid (CA) to CA-24glucuronide (CA-24G). UGT2A1 is expressed in the sIEC. AH

175. UDP-Glucuronosyltransferase (UGT) (chenodeoxycholic acid), EC 2.4.1.17
   Uridine-5'-Diphosphate-Glucuronate + Chenodeoxycholate => Uridine Diphosphate + Chenodeoxycholic acid-24glucuronide, CDCA-24G  (endoplasmic reticulum)
   Genes: G_54659__46__1 [UGT1A3] or G_10941__46__1 [UGT2A1] or G_79799__46__1 [UGT2A3]
   Evidence: PMID 17058234, 23756265, 25210150
   Note: UDP-glucuronosyltransferase UGT1A3 performs glucuronidation of chenodeoxycholic acid (CDCA) to CDCA-24glucuronide (CDCA-24G) in the liver. UGT2A1 in the sIEC and UGT2A3 in the colonocyte also carry out this reaction. AH

176. UDP-Glucuronosyltransferase (UGT) ER (chenodeoxycholic acid), EC 2.4.1.17
   Uridine-5'-Diphosphate-Glucuronate + Chenodeoxycholate => Uridine Diphosphate + Chenodeoxycholic acid-3glucuronide, CDCA-3G  (endoplasmic reticulum)
   Genes: G_7364__46__1 [UGT2B7] or G_10941__46__1 [UGT2A1] or G_79799__46__1 [UGT2A3]
   Evidence: PMID 17058234, 23756265, 25210150, 16749861, 10529008
   Note: Liver microsomes form CDCA-3glucuronide (CDCA-3G) by UGT2B7 (weakly). UGT2A1 in the sIEC and UGT2A3 in the colonocyte also carry out this reaction. AH

177. UDP-Glucuronosyltransferase (UGT) (hyocholic acid), EC 2.4.1.17
   Uridine-5'-Diphosphate-Glucuronate + Hyocholic acid; gamma-Muricholate => Uridine Diphosphate + Hyocholic acid-24glucuronide, HCA-24G  (endoplasmic reticulum)
   Genes: G_7364__46__1 [UGT2B7] or G_10941__46__1 [UGT2A1] or G_79799__46__1 [UGT2A3]
   Evidence: PMID 10529008, 8244999, 21995321, 23756265
   Note: UDP-glucuronosyltransferase UGT2B7 converts hyocholic acid (HCA) to HCA-24glucuronide (HCA-24G). UGT2A1 in the sIEC and UGT2A3 in the colonocyte also carry out this reaction. AH

178. UDP-Glucuronosyltransferase (UGT) ER (hyocholic acid), EC 2.4.1.17
   Uridine-5'-Diphosphate-Glucuronate + Hyocholic acid; gamma-Muricholate => Uridine Diphosphate + Hyocholic acid-6glucuronide, HCA-6G  (endoplasmic reticulum)
   Genes: G_7363__46__1 [UGT2B4] or G_7364__46__1 [UGT2B7]
   Evidence: PMID 10529008, 8244999, 23756265
   Note: UGT2B4 and UGT2B7 perform glucuronide conjugation of hyocholic acid at the 6a-hydroxyl position. UGT2B7 is also expressed in the sIEC. AH

179. UDP-Glucuronosyltransferase (UGT) (hyodeoxycholic acid), EC 2.4.1.17
   Uridine-5'-Diphosphate-Glucuronate + Hyodesoxycholic Acid => H+ + Uridine Diphosphate + Hyodeoxycholic acid-24glucuronide, HDCA-24G  (endoplasmic reticulum)
   Genes: G_54659__46__1 [UGT1A3] or G_10941__46__1 [UGT2A1] or G_79799__46__1 [UGT2A3]
   Evidence: PMID 10529008, 8244999, 21995321, 23756265
   Note: UDP-glucuronosyltransferase UGT1A3 converts hyodeoxycholic acid (HDCA) to HDCA-24glucuronide (HDCA-24G). UGT2A1 in the sIEC and UGT2A3 in the colonocyte also carry out this reaction. AH

180. UDP-Glucuronosyltransferase (UGT) ER (hyodeoxycholic acid), EC 2.4.1.17
   Uridine-5'-Diphosphate-Glucuronate + Hyodesoxycholic Acid => H+ + Uridine Diphosphate + Hyodeoxycholic acid-6glucuronide, HDCA-6G  (endoplasmic reticulum)
   Genes: G_7363__46__1 [UGT2B4] or G_7364__46__1 [UGT2B7] or G_10941__46__1 [UGT2A1] or G_79799__46__1 [UGT2A3]
   Evidence: PMID 10529008, 8244999, 23756265
   Note: UGT2B4 and UGT2B7 perform glucuronide conjugation of hyodeoxycholic acid. UGT2B4 glucuronidates hyodeoxycholic acid at the 6a-hydroxyl position. UGT2B7 is also expressed in the sIEC. UGT2A1 in the sIEC and UGT2A3 in the colonocyte also carry out this reaction. AH

181. UDP-Glucuronosyltransferase (UGT) cytosolic (lithocholic acid), EC 2.4.1.17
   Uridine-5'-Diphosphate-Glucuronate + Lithocholate => Uridine Diphosphate + Lithocholic acid-24glucuronide, CDCA-24G  (cytosol)
   Genes: G_54659__46__1 [UGT1A3] or G_7364__46__1 [UGT2B7] or G_10941__46__1 [UGT2A1] or G_79799__46__1 [UGT2A3]
   Evidence: PMID 17058234, 23756265, 25210150
   Note: Human UGT1A3 is the major enzyme for the hepatic production of LCA-24G. UGT2B7 is a minor enzyme and also expressed in the sIEC. UGT2A1 in the sIEC and UGT2A3 in the colonocyte also carry out this reaction. AH

182. UDP-Glucuronosyltransferase (UGT) ER (lithocholic acid), EC 2.4.1.17
   Uridine-5'-Diphosphate-Glucuronate + Lithocholate => Uridine Diphosphate + Lithocholic acid-24glucuronide, CDCA-24G  (endoplasmic reticulum)
   Genes: G_54659__46__1 [UGT1A3] or G_7364__46__1 [UGT2B7] or G_10941__46__1 [UGT2A1] or G_79799__46__1 [UGT2A3]
   Evidence: PMID 17058234, 23756265, 25210150
   Note: Human UGT1A3 is the major enzyme for the hepatic production of LCA-24G. UGT2B7 is a minor enzyme and also expressed in the sIEC. UGT2A1 in the sIEC and UGT2A3 in the colonocyte also carry out this reaction. AH

183. UDP-Glucuronosyltransferase (UGT) cytosolic (lithocholic acid), EC 2.4.1.17
   Uridine-5'-Diphosphate-Glucuronate + Lithocholate => Uridine Diphosphate + Lithocholic acid-3glucuronide, CDCA-3G  (cytosol)
   Genes: G_7364__46__1 [UGT2B7] or G_10941__46__1 [UGT2A1] or G_79799__46__1 [UGT2A3]
   Evidence: PMID 17058234, 23756265, 25210150, 16749861, 10529008, 21995321
   Note: Liver microsomes form LCA-3glucuronide (LCA-3G) by UGT2B7. UGT2B7 activity is also present in the sIEC. UGT2A1 in the sIEC and UGT2A3 in the colonocyte also carry out this reaction. AH

184. UDP-Glucuronosyltransferase (UGT) ER (lithocholic acid), EC 2.4.1.17
   Uridine-5'-Diphosphate-Glucuronate + Lithocholate => Uridine Diphosphate + Lithocholic acid-3glucuronide, CDCA-3G  (endoplasmic reticulum)
   Genes: G_7364__46__1 [UGT2B7] or G_10941__46__1 [UGT2A1] or G_79799__46__1 [UGT2A3]
   Evidence: PMID 17058234, 23756265, 25210150, 16749861, 10529008, 21995321
   Note: Liver microsomes form LCA-3glucuronide (LCA-3G) by UGT2B7. UGT2B7 activity is also present in the sIEC. UGT2A1 in the sIEC and UGT2A3 in the colonocyte also carry out this reaction. AH

185. Lithocholic acid sulfotransferase, EC 2.8.2.14
   3'-Phosphoadenylyl Sulfate + Lithocholate => H+ + Adenosine 3,5-Bismonophosphate + Lithocholic acid 3-sulfate  (cytosol)
   Genes: G_6822__46__1 [SULT2A1]
   Evidence: PMID 16949895, 19131563, 25210150
   Note: Sulfotransferase-2A1 catalyzes the formation of bile acid sulfates (BA-sulfates) for conjugated and unconjugated bile acids. Bile acid sulfation occurs mainly in the liver but is also detected in the small intestine.